Biosynthesis of secondary metabolites - Plantactinospora sp. BC1 (part 1 of 3)
KEGG pathway plab01110
Organism: Plantactinospora sp. BC1 (Prokaryotes > Bacteria > Actinomycetota > Plantactinospora)
Derived from the reference map by orthology, which does not show that the pathway is active here.
Class: Pathway map

## Valine/isoleucine biosynthesis, pyruvate => valine / 2-oxobutanoate => isoleucine (module M00019, complete in this genome)
(1) Pyruvate <=> (S)-2-Acetolactate. (S)-2-Acetolactate + CO2 <=> 2 Pyruvate (R00226, EC 2.2.1.6). Catalysed by acetolactate synthase I/II/III large subunit: C6361_25390; acetolactate synthase I/III small subunit: C6361_25385.
(2) (S)-2-Acetolactate <=> 3-Hydroxy-3-methyl-2-oxobutanoic acid (R05071, EC 1.1.1.86). Catalysed by ketol-acid reductoisomerase: C6361_25380.
(3) 3-Hydroxy-3-methyl-2-oxobutanoic acid <=> (R)-2,3-Dihydroxy-3-methylbutanoate. (R)-2,3-Dihydroxy-3-methylbutanoate + NADP+ <=> 3-Hydroxy-3-methyl-2-oxobutanoic acid + NADPH + H+ (R04440, EC 1.1.1.86). Catalysed by ketol-acid reductoisomerase: C6361_25380.
- Alternative to steps 2-3: (S)-2-Acetolactate => (R)-2,3-Dihydroxy-3-methylbutanoate. (R)-2,3-Dihydroxy-3-methylbutanoate + NADP+ <=> (S)-2-Acetolactate + NADPH + H+ (R04439, EC 1.1.1.86). Catalysed by ketol-acid reductoisomerase: C6361_25380.
(4) (R)-2,3-Dihydroxy-3-methylbutanoate <=> 3-Methyl-2-oxobutanoic acid. (R)-2,3-Dihydroxy-3-methylbutanoate <=> 3-Methyl-2-oxobutanoic acid + H2O (R04441, EC 4.2.1.9). Catalysed by dihydroxy-acid dehydratase: C6361_25400.
(5) 3-Methyl-2-oxobutanoic acid <=> L-Valine. L-Valine + 2-Oxoglutarate <=> 3-Methyl-2-oxobutanoic acid + L-Glutamate (R01214, EC 2.6.1.42). Catalysed by branched-chain amino acid aminotransferase: C6361_25350.
(6) New starting compound: 2-Oxobutanoate <=> (S)-2-Aceto-2-hydroxybutanoate. Pyruvate + 2-Oxobutanoate <=> (S)-2-Aceto-2-hydroxybutanoate + CO2 (R08648, EC 2.2.1.6). Catalysed by acetolactate synthase I/II/III large subunit: C6361_25390; acetolactate synthase I/III small subunit: C6361_25385.
(7) (S)-2-Aceto-2-hydroxybutanoate <=> (R)-3-Hydroxy-3-methyl-2-oxopentanoate (R05069, EC 1.1.1.86). Catalysed by ketol-acid reductoisomerase: C6361_25380.
(8) (R)-3-Hydroxy-3-methyl-2-oxopentanoate <=> (R)-2,3-Dihydroxy-3-methylpentanoate. (R)-2,3-Dihydroxy-3-methylpentanoate + NADP+ <=> (R)-3-Hydroxy-3-methyl-2-oxopentanoate + NADPH + H+ (R05068, EC 1.1.1.86). Catalysed by ketol-acid reductoisomerase: C6361_25380.
(9) (R)-2,3-Dihydroxy-3-methylpentanoate <=> (S)-3-Methyl-2-oxopentanoic acid. (R)-2,3-Dihydroxy-3-methylpentanoate <=> (S)-3-Methyl-2-oxopentanoic acid + H2O (R05070, EC 4.2.1.9). Catalysed by dihydroxy-acid dehydratase: C6361_25400.
(10) (S)-3-Methyl-2-oxopentanoic acid <=> L-Isoleucine. L-Isoleucine + 2-Oxoglutarate <=> (S)-3-Methyl-2-oxopentanoic acid + L-Glutamate (R02199, EC 2.6.1.42). Catalysed by branched-chain amino acid aminotransferase: C6361_25350.

## Histidine biosynthesis, PRPP => histidine (module M00026, complete in this genome)
(1) 5-Phospho-alpha-D-ribose 1-diphosphate <=> 1-(5-Phospho-D-ribosyl)-ATP. 1-(5-Phospho-D-ribosyl)-ATP + Diphosphate <=> ATP + 5-Phospho-alpha-D-ribose 1-diphosphate (R01071, EC 2.4.2.17). Catalysed by ATP phosphoribosyltransferase: C6361_23020.
(2) 1-(5-Phospho-D-ribosyl)-ATP <=> Phosphoribosyl-AMP. 1-(5-Phospho-D-ribosyl)-ATP + H2O <=> Phosphoribosyl-AMP + Diphosphate (R04035, EC 3.6.1.31). Catalysed by phosphoribosyl-ATP pyrophosphohydrolase: C6361_23025.
(3) Phosphoribosyl-AMP <=> 5-(5-Phospho-D-ribosylaminoformimino)-1-(5-phosphoribosyl)-imidazole-4-carboxamide. Phosphoribosyl-AMP + H2O <=> 5-(5-Phospho-D-ribosylaminoformimino)-1-(5-phosphoribosyl)-imidazole-4-carboxamide (R04037, EC 3.5.4.19). Catalysed by phosphoribosyl-AMP cyclohydrolase: C6361_27925.
(4) 5-(5-Phospho-D-ribosylaminoformimino)-1-(5-phosphoribosyl)-imidazole-4-carboxamide <=> N-(5'-Phospho-D-1'-ribulosylformimino)-5-amino-1-(5''-phospho-D-ribosyl)-4-imidazolecarboxamide (R04640, EC 5.3.1.16). Catalysed by phosphoribosyl isomerase A: C6361_28115.
(5) N-(5'-Phospho-D-1'-ribulosylformimino)-5-amino-1-(5''-phospho-D-ribosyl)-4-imidazolecarboxamide <=> D-erythro-1-(Imidazol-4-yl)glycerol 3-phosphate. N-(5'-Phospho-D-1'-ribulosylformimino)-5-amino-1-(5''-phospho-D-ribosyl)-4-imidazolecarboxamide + L-Glutamine <=> D-erythro-1-(Imidazol-4-yl)glycerol 3-phosphate + 1-(5'-Phosphoribosyl)-5-amino-4-imidazolecarboxamide + L-Glutamate (R04558, EC 4.3.2.10). Catalysed by imidazole glycerol-phosphate synthase subunit HisF: C6361_28110; imidazole glycerol-phosphate synthase subunit HisH: C6361_28125.
(6) D-erythro-1-(Imidazol-4-yl)glycerol 3-phosphate <=> 3-(Imidazol-4-yl)-2-oxopropyl phosphate. D-erythro-1-(Imidazol-4-yl)glycerol 3-phosphate <=> 3-(Imidazol-4-yl)-2-oxopropyl phosphate + H2O (R03457, EC 4.2.1.19). Catalysed by imidazoleglycerol-phosphate dehydratase: C6361_28130.
(7) 3-(Imidazol-4-yl)-2-oxopropyl phosphate <=> L-Histidinol phosphate. L-Histidinol phosphate + 2-Oxoglutarate <=> 3-(Imidazol-4-yl)-2-oxopropyl phosphate + L-Glutamate (R03243, EC 2.6.1.9). Catalysed by histidinol-phosphate aminotransferase: hisC (C6361_10445), C6361_28135, C6361_30735.
(8) L-Histidinol phosphate <=> L-Histidinol. L-Histidinol phosphate + H2O <=> L-Histidinol + Orthophosphate (R03013, EC 3.1.3.15). Catalysed by histidinol-phosphatase: C6361_02830, hisN (C6361_14510).
(9) L-Histidinol <=> L-Histidinal. L-Histidinol + NAD+ <=> L-Histidinal + NADH + H+ (R03012, EC 1.1.1.23). Catalysed by histidinol dehydrogenase: hisD (C6361_28140).
(10) L-Histidinal <=> L-Histidine. L-Histidinal + H2O + NAD+ <=> L-Histidine + NADH + H+ (R01163, EC 1.1.1.23). Catalysed by histidinol dehydrogenase: hisD.

## Riboflavin biosynthesis, plants and bacteria, GTP => riboflavin/FMN/FAD (module M00125, complete in this genome)
(1) GTP <=> 2,5-Diamino-6-(5-phospho-D-ribosylamino)pyrimidin-4(3H)-one. GTP + 4 H2O <=> Formate + 2,5-Diamino-6-(5-phospho-D-ribosylamino)pyrimidin-4(3H)-one + 2 Orthophosphate (R00425, EC 3.5.4.25). Catalysed by GTP cyclohydrolase II: C6361_30410; 3,4-dihydroxy 2-butanone 4-phosphate synthase / GTP cyclohydrolase II: C6361_23060.
(2) 2,5-Diamino-6-(5-phospho-D-ribosylamino)pyrimidin-4(3H)-one <=> 5-Amino-6-(5'-phosphoribosylamino)uracil. 2,5-Diamino-6-(5-phospho-D-ribosylamino)pyrimidin-4(3H)-one + H2O <=> 5-Amino-6-(5'-phosphoribosylamino)uracil + Ammonia (R03459, EC 3.5.4.26). Catalysed by diaminohydroxyphosphoribosylaminopyrimidine deaminase / 5-amino-6-(5-phosphoribosylamino)uracil reductase: C6361_03485, ribD (C6361_23070).
(3) 5-Amino-6-(5'-phosphoribosylamino)uracil <=> 5-Amino-6-(5'-phospho-D-ribitylamino)uracil. 5-Amino-6-(5'-phospho-D-ribitylamino)uracil + NADP+ <=> 5-Amino-6-(5'-phosphoribosylamino)uracil + NADPH + H+ (R03458, EC 1.1.1.193). Catalysed by diaminohydroxyphosphoribosylaminopyrimidine deaminase / 5-amino-6-(5-phosphoribosylamino)uracil reductase: C6361_03485, ribD.
(4) 5-Amino-6-(5'-phospho-D-ribitylamino)uracil <=> 5-Amino-6-(1-D-ribitylamino)uracil. 5-Amino-6-(5'-phospho-D-ribitylamino)uracil + H2O <=> 5-Amino-6-(1-D-ribitylamino)uracil + Orthophosphate (R07280, EC 3.1.3.104). Catalysed by FMN hydrolase / 5-amino-6-(5-phospho-D-ribitylamino)uracil phosphatase: C6361_10505.
(5) New starting compound: D-Ribulose 5-phosphate <=> L-3,4-Dihydroxybutan-2-one 4-phosphate. D-Ribulose 5-phosphate <=> L-3,4-Dihydroxybutan-2-one 4-phosphate + Formate (R07281, EC 4.1.99.12). Catalysed by 3,4-dihydroxy 2-butanone 4-phosphate synthase / GTP cyclohydrolase II: C6361_23060.
(6) 5-Amino-6-(1-D-ribitylamino)uracil + L-3,4-Dihydroxybutan-2-one 4-phosphate <=> 6,7-Dimethyl-8-(D-ribityl)lumazine. 5-Amino-6-(1-D-ribitylamino)uracil + L-3,4-Dihydroxybutan-2-one 4-phosphate <=> 6,7-Dimethyl-8-(D-ribityl)lumazine + 2 H2O + Orthophosphate (R04457, EC 2.5.1.78). Catalysed by 6,7-dimethyl-8-ribityllumazine synthase: C6361_23055.
(7) 6,7-Dimethyl-8-(D-ribityl)lumazine <=> Riboflavin. 2 6,7-Dimethyl-8-(D-ribityl)lumazine <=> Riboflavin + 5-Amino-6-(1-D-ribitylamino)uracil (R00066, EC 2.5.1.9). Catalysed by riboflavin synthase: C6361_23065.
(8) Riboflavin <=> FMN. ATP + Riboflavin <=> ADP + FMN (R00549, EC 2.7.1.26). Catalysed by riboflavin kinase / FMN adenylyltransferase: C6361_15860.
(9) FMN <=> FAD. ATP + FMN <=> Diphosphate + FAD (R00161, EC 2.7.7.2). Catalysed by riboflavin kinase / FMN adenylyltransferase: C6361_15860.

## Glyoxylate cycle (module M00012, complete in this genome)
(1) Acetyl-CoA + Oxaloacetate <=> Citrate. Citrate + CoA <=> Acetyl-CoA + H2O + Oxaloacetate (R00351, EC 2.3.3.1). Catalysed by citrate synthase: C6361_02505, C6361_08455, C6361_19585, C6361_21480.
(2) Citrate <=> cis-Aconitate. Citrate <=> cis-Aconitate + H2O (R01325, EC 4.2.1.3). Catalysed by aconitate hydratase A / 2-methylisocitrate dehydratase: acnA (C6361_24790).
(3) cis-Aconitate <=> Isocitrate. Isocitrate <=> cis-Aconitate + H2O (R01900, EC 4.2.1.3). Catalysed by aconitate hydratase A / 2-methylisocitrate dehydratase: acnA.
(4) Isocitrate <=> Glyoxylate. Isocitrate <=> Succinate + Glyoxylate (R00479, EC 4.1.3.1). Catalysed by isocitrate/methylisocitrate lyase: C6361_22235.
(5) Acetyl-CoA + Glyoxylate <=> (S)-Malate. (S)-Malate + CoA <=> Acetyl-CoA + H2O + Glyoxylate (R00472, EC 2.3.3.9). Catalysed by malate synthase: C6361_13230, C6361_22240.
(6) (S)-Malate <=> Oxaloacetate. (S)-Malate + NAD+ <=> Oxaloacetate + NADH + H+ (R00342, EC 1.1.1.37). Catalysed by malate dehydrogenase: mdh (C6361_33230).

## Threonine biosynthesis, aspartate => homoserine => threonine (module M00018, complete in this genome)
(1) L-Aspartate <=> 4-Phospho-L-aspartate. ATP + L-Aspartate <=> ADP + 4-Phospho-L-aspartate (R00480, EC 2.7.2.4). Catalysed by aspartate kinase: C6361_09835.
(2) 4-Phospho-L-aspartate <=> L-Aspartate 4-semialdehyde. L-Aspartate 4-semialdehyde + Orthophosphate + NADP+ <=> 4-Phospho-L-aspartate + NADPH + H+ (R02291, EC 1.2.1.11). Catalysed by aspartate-semialdehyde dehydrogenase: C6361_09840, C6361_30980.
(3) L-Aspartate 4-semialdehyde <=> L-Homoserine. L-Homoserine + NAD+ <=> L-Aspartate 4-semialdehyde + NADH + H+ (R01773, EC 1.1.1.3). Catalysed by homoserine dehydrogenase: C6361_20505. Alternatively: L-Homoserine + NADP+ <=> L-Aspartate 4-semialdehyde + NADPH + H+ (R01775, EC 1.1.1.3). Catalysed by homoserine dehydrogenase: C6361_20505.
(4) L-Homoserine <=> O-Phospho-L-homoserine. ATP + L-Homoserine <=> ADP + O-Phospho-L-homoserine (R01771, EC 2.7.1.39). Catalysed by homoserine kinase: C6361_20540.
(5) O-Phospho-L-homoserine <=> L-Threonine. O-Phospho-L-homoserine + H2O <=> L-Threonine + Orthophosphate (R01466, EC 4.2.3.1). Catalysed by threonine synthase: C6361_04310, C6361_07595, C6361_11040, C6361_13175, C6361_20510.

## Lycopene biosynthesis, geranylgeranyl-PP => lycopene (module M00097, complete in this genome)
(1) Geranylgeranyl diphosphate <=> Prephytoene diphosphate. 2 Geranylgeranyl diphosphate <=> Diphosphate + Prephytoene diphosphate (R02065, EC 2.5.1.32). Catalysed by 15-cis-phytoene synthase: hpnD (C6361_04790), C6361_32170.
(2) Prephytoene diphosphate <=> 15-cis-Phytoene. Prephytoene diphosphate <=> Diphosphate + 15-cis-Phytoene (R04218, EC 2.5.1.32). Catalysed by 15-cis-phytoene synthase: hpnD, C6361_32170.
(3) 15-cis-Phytoene <=> 15,9'-dicis-Phytofluene. Reaction R09653. No gene is listed for this step.
(4) 15,9'-dicis-Phytofluene <=> 9,15,9'-tricis-zeta-Carotene. Reaction R09654. No gene is listed for this step.
(5) 9,15,9'-tricis-zeta-Carotene <=> 9,9'-dicis-zeta-Carotene. Reaction R09655. No gene is listed for this step.
(6) 9,9'-dicis-zeta-Carotene <=> 7,9,9'-tricis-Neurosporene. Reaction R09656. No gene is listed for this step.
(7) 7,9,9'-tricis-Neurosporene <=> 7,9,7',9'-tetracis-Lycopene. Reaction R09658. No gene is listed for this step.
(8) 7,9,7',9'-tetracis-Lycopene <=> Lycopene. Reaction R07512. No gene is listed for this step.
(9) From the product of step 2: 15-cis-Phytoene <=> all-trans-Phytofluene. 15-cis-Phytoene + Acceptor <=> all-trans-Phytofluene + Reduced acceptor (R09692, EC 1.3.99.28, 1.3.99.29, 1.3.99.31). Catalysed by phytoene desaturase: C6361_32175.
(10) all-trans-Phytofluene <=> all-trans-zeta-Carotene. all-trans-Phytofluene + Acceptor <=> all-trans-zeta-Carotene + Reduced acceptor (R04787, EC 1.3.99.28, 1.3.99.29, 1.3.99.31). Catalysed by phytoene desaturase: C6361_32175.
(11) all-trans-zeta-Carotene <=> all-trans-Neurosporene. all-trans-zeta-Carotene + Reduced acceptor + Oxygen <=> all-trans-Neurosporene + 2 H2O + Acceptor (R04798, EC 1.3.99.26, 1.3.99.28, 1.3.99.31). Catalysed by phytoene desaturase: C6361_32175.
(12) all-trans-Neurosporene <=> Lycopene. all-trans-Neurosporene + Reduced acceptor + Oxygen <=> Lycopene + Acceptor + 2 H2O (R04800, EC 1.3.99.26, 1.3.99.31). Catalysed by phytoene desaturase: C6361_32175.

## Ornithine-ammonia cycle (module M00978, complete in this genome)
(1) Ammonia <=> L-Glutamine. ATP + L-Glutamate + Ammonia <=> ADP + Orthophosphate + L-Glutamine (R00253, EC 6.3.1.2). Catalysed by glutamine synthetase: C6361_16055, glnA (C6361_33435), glnA (C6361_33535).
(2) L-Glutamine <=> Carbamoyl phosphate. 2 ATP + L-Glutamine + HCO3- + H2O <=> 2 ADP + Orthophosphate + L-Glutamate + Carbamoyl phosphate (R00575, EC 6.3.5.5). Catalysed by carbamoyl-phosphate synthase large subunit: carB (C6361_23155); carbamoyl-phosphate synthase small subunit: C6361_23160.
(3) Carbamoyl phosphate <=> L-Citrulline. Carbamoyl phosphate + L-Ornithine <=> Orthophosphate + L-Citrulline (R01398, EC 2.1.3.3). Catalysed by ornithine carbamoyltransferase: C6361_04215, C6361_09400, argF (C6361_22810).
(4) L-Citrulline <=> N-(L-Arginino)succinate. ATP + L-Citrulline + L-Aspartate <=> AMP + Diphosphate + N-(L-Arginino)succinate (R01954, EC 6.3.4.5). Catalysed by argininosuccinate synthase: C6361_22800.
(5) N-(L-Arginino)succinate <=> L-Arginine. N-(L-Arginino)succinate <=> Fumarate + L-Arginine (R01086, EC 4.3.2.1). Catalysed by argininosuccinate lyase: C6361_14590, argH (C6361_22795).
(6) L-Arginine <=> CO2 + Ammonia. L-Arginine + 2 H2O <=> L-Ornithine + CO2 + 2 Ammonia (R13308, EC 3.5.3.27). Catalysed by arginine dihydrolase: C6361_14205, C6361_18105.

## Pantothenate biosynthesis, valine/L-aspartate => pantothenate (module M00119, complete in this genome)
(1) L-Valine <=> 3-Methyl-2-oxobutanoic acid. Reaction R01214 (C6361_25350), as in step 5 of module M00019.
(2) 3-Methyl-2-oxobutanoic acid <=> 2-Dehydropantoate. 5,10-Methylenetetrahydrofolate + 3-Methyl-2-oxobutanoic acid + H2O <=> Tetrahydrofolate + 2-Dehydropantoate (R01226, EC 2.1.2.11). Catalysed by 3-methyl-2-oxobutanoate hydroxymethyltransferase: panB (C6361_33545).
(3) 2-Dehydropantoate <=> (R)-Pantoate. (R)-Pantoate + NADP+ <=> 2-Dehydropantoate + NADPH + H+ (R02472, EC 1.1.1.169). Catalysed by 2-dehydropantoate 2-reductase: C6361_08970, C6361_35220.
(4) New starting compound: L-Aspartate <=> beta-Alanine. L-Aspartate <=> beta-Alanine + CO2 (R00489, EC 4.1.1.11). Catalysed by aspartate 1-decarboxylase: C6361_04275, C6361_10250.
(5) (R)-Pantoate + beta-Alanine <=> Pantothenate. ATP + (R)-Pantoate + beta-Alanine <=> AMP + Diphosphate + Pantothenate (R02473, EC 6.3.2.1). Catalysed by pantoate--beta-alanine ligase: C6361_10245.

## Leucine biosynthesis, 2-oxoisovalerate => 2-oxoisocaproate (module M00432, complete in this genome)
(1) 3-Methyl-2-oxobutanoic acid + Acetyl-CoA <=> alpha-Isopropylmalate. alpha-Isopropylmalate + CoA <=> Acetyl-CoA + 3-Methyl-2-oxobutanoic acid + H2O (R01213, EC 2.3.3.13). Catalysed by 2-isopropylmalate synthase: leuA (C6361_09820), C6361_25335.
(2) alpha-Isopropylmalate <=> (2R,3S)-3-Isopropylmalate. alpha-Isopropylmalate <=> 2-Isopropylmaleate + H2O (R03968, EC 4.2.1.33). Catalysed by 3-isopropylmalate/(R)-2-methylmalate dehydratase large subunit: leuC (C6361_25245); 3-isopropylmalate/(R)-2-methylmalate dehydratase small subunit: leuD (C6361_25240). Then: (2R,3S)-3-Isopropylmalate <=> 2-Isopropylmaleate + H2O (R04001, EC 4.2.1.33). Catalysed by 3-isopropylmalate/(R)-2-methylmalate dehydratase large subunit: leuC; 3-isopropylmalate/(R)-2-methylmalate dehydratase small subunit: leuD.
(3) (2R,3S)-3-Isopropylmalate => 4-Methyl-2-oxopentanoate. (2R,3S)-3-Isopropylmalate + NAD+ <=> (2S)-2-Isopropyl-3-oxosuccinate + NADH + H+ (R04426, EC 1.1.1.85). Catalysed by 3-isopropylmalate dehydrogenase: C6361_25355. Then: 4-Methyl-2-oxopentanoate + CO2 <=> (2S)-2-Isopropyl-3-oxosuccinate (R01652). Non-enzymatic.

## dTDP-L-Rha biosynthesis, Glc-1P => dTDP-L-Rha (module M00793, complete in this genome)
(1) D-Glucose 1-phosphate <=> dTDP-glucose. dTTP + D-Glucose 1-phosphate <=> Diphosphate + dTDP-glucose (R02328, EC 2.7.7.24). Catalysed by glucose-1-phosphate thymidylyltransferase: rfbA (C6361_03185).
(2) dTDP-glucose <=> dTDP-4-oxo-6-deoxy-D-glucose. dTDP-glucose <=> dTDP-4-oxo-6-deoxy-D-glucose + H2O (R06513, EC 4.2.1.46). Catalysed by dTDP-glucose 4,6-dehydratase: rfbB (C6361_03180), C6361_18255.
(3) dTDP-4-oxo-6-deoxy-D-glucose <=> dTDP-4-dehydro-beta-L-rhamnose (R06514, EC 5.1.3.13). Catalysed by dTDP-4-dehydrorhamnose 3,5-epimerase: C6361_17480.
(4) dTDP-4-dehydro-beta-L-rhamnose <=> dTDP-L-rhamnose. dTDP-L-rhamnose + NADP+ <=> dTDP-4-dehydro-beta-L-rhamnose + NADPH + H+ (R02777, EC 1.1.1.133). Catalysed by dTDP-4-dehydrorhamnose reductase: rfbD (C6361_03170).

## C10-C20 isoprenoid biosynthesis, bacteria (module M00364, complete in this genome)
(1) Dimethylallyl diphosphate + Isopentenyl diphosphate <=> Geranyl diphosphate. Dimethylallyl diphosphate + Isopentenyl diphosphate <=> Diphosphate + Geranyl diphosphate (R01658, EC 2.5.1.1). Catalysed by geranylgeranyl diphosphate synthase, type I: C6361_04780, C6361_28460, C6361_31245.
(2) Geranyl diphosphate + Isopentenyl diphosphate <=> trans,trans-Farnesyl diphosphate. Geranyl diphosphate + Isopentenyl diphosphate <=> Diphosphate + trans,trans-Farnesyl diphosphate (R02003, EC 2.5.1.10). Catalysed by geranylgeranyl diphosphate synthase, type I: C6361_04780, C6361_28460, C6361_31245.
(3) trans,trans-Farnesyl diphosphate + Isopentenyl diphosphate <=> Geranylgeranyl diphosphate. trans,trans-Farnesyl diphosphate + Isopentenyl diphosphate <=> Diphosphate + Geranylgeranyl diphosphate (R02061, EC 2.5.1.29). Catalysed by geranylgeranyl diphosphate synthase, type I: C6361_04780, C6361_28460, C6361_31245.

## Heme biosynthesis, plants and bacteria, glutamate => heme (module M00121, partly present)
(1) L-Glutamate <=> L-Glutamyl-tRNA(Glu). tRNA(Glu) + L-Glutamate + ATP <=> L-Glutamyl-tRNA(Glu) + Diphosphate + AMP (R05578, EC 6.1.1.17). Catalysed by glutamyl-tRNA synthetase: C6361_33745.
(2) L-Glutamyl-tRNA(Glu) <=> (S)-4-Amino-5-oxopentanoate. Reaction R04109. No gene is listed for this step.
(3) (S)-4-Amino-5-oxopentanoate <=> 5-Aminolevulinate. 5-Aminolevulinate <=> (S)-4-Amino-5-oxopentanoate (R02272, EC 5.4.3.8). Catalysed by glutamate-1-semialdehyde 2,1-aminomutase: hemL (C6361_18540).
(4) 5-Aminolevulinate <=> Porphobilinogen. 2 5-Aminolevulinate <=> Porphobilinogen + 2 H2O (R00036, EC 4.2.1.24). Catalysed by porphobilinogen synthase: C6361_11800.
(5) Porphobilinogen <=> Hydroxymethylbilane. 4 Porphobilinogen + H2O <=> Hydroxymethylbilane + 4 Ammonia (R00084, EC 2.5.1.61). Catalysed by hydroxymethylbilane synthase: C6361_11790.
(6) Hydroxymethylbilane <=> Uroporphyrinogen III. Hydroxymethylbilane <=> Uroporphyrinogen III + H2O (R03165, EC 4.2.1.75). Catalysed by uroporphyrinogen-III synthase: C6361_32790; uroporphyrinogen III methyltransferase / synthase: C6361_11795.
(7) Uroporphyrinogen III <=> Coproporphyrinogen III. Uroporphyrinogen III <=> Coproporphyrinogen III + 4 CO2 (R03197, EC 4.1.1.37). Catalysed by uroporphyrinogen decarboxylase: C6361_15050.
(8) Coproporphyrinogen III <=> Protoporphyrinogen IX. Reaction R03220 or R06895. No gene is listed for this step.
(9) Protoporphyrinogen IX <=> Protoporphyrin. Protoporphyrinogen IX + 3 Oxygen <=> Protoporphyrin + 3 Hydrogen peroxide (R03222, EC 1.3.3.4). Catalysed by protoporphyrinogen/coproporphyrinogen III oxidase: hemG (C6361_15045).
(10) Protoporphyrin <=> Heme. Protoporphyrin + Fe2+ <=> Heme + 2 H+ (R00310, EC 4.98.1.1). Catalysed by protoporphyrin/coproporphyrin ferrochelatase: C6361_25005.

## C5 isoprenoid biosynthesis, non-mevalonate pathway (module M00096, partly present)
(1) D-Glyceraldehyde 3-phosphate + Pyruvate <=> 1-Deoxy-D-xylulose 5-phosphate. Reaction R05636. No gene is listed for this step.
(2) 1-Deoxy-D-xylulose 5-phosphate <=> 2-C-Methyl-D-erythritol 4-phosphate. 2-C-Methyl-D-erythritol 4-phosphate + NADP+ <=> 1-Deoxy-D-xylulose 5-phosphate + NADPH + H+ (R05688, EC 1.1.1.267). Catalysed by 1-deoxy-D-xylulose-5-phosphate reductoisomerase: C6361_16175.
(3) 2-C-Methyl-D-erythritol 4-phosphate <=> 4-(Cytidine 5'-diphospho)-2-C-methyl-D-erythritol. 2-C-Methyl-D-erythritol 4-phosphate + CTP <=> 4-(Cytidine 5'-diphospho)-2-C-methyl-D-erythritol + Diphosphate (R05633, EC 2.7.7.60). Catalysed by 2-C-methyl-D-erythritol 4-phosphate cytidylyltransferase: C6361_10365.
(4) 4-(Cytidine 5'-diphospho)-2-C-methyl-D-erythritol <=> 2-Phospho-4-(cytidine 5'-diphospho)-2-C-methyl-D-erythritol. 4-(Cytidine 5'-diphospho)-2-C-methyl-D-erythritol + ATP <=> 2-Phospho-4-(cytidine 5'-diphospho)-2-C-methyl-D-erythritol + ADP (R05634, EC 2.7.1.148). Catalysed by 4-diphosphocytidyl-2-C-methyl-D-erythritol kinase: C6361_12265.
(5) 2-Phospho-4-(cytidine 5'-diphospho)-2-C-methyl-D-erythritol <=> 2-C-Methyl-D-erythritol 2,4-cyclodiphosphate. 2-Phospho-4-(cytidine 5'-diphospho)-2-C-methyl-D-erythritol <=> 2-C-Methyl-D-erythritol 2,4-cyclodiphosphate + CMP (R05637, EC 4.6.1.12). Catalysed by 2-C-methyl-D-erythritol 2,4-cyclodiphosphate synthase: C6361_10370.
(6) 2-C-Methyl-D-erythritol 2,4-cyclodiphosphate <=> 1-Hydroxy-2-methyl-2-butenyl 4-diphosphate. 2-C-Methyl-D-erythritol 2,4-cyclodiphosphate + 2 Reduced ferredoxin <=> 1-Hydroxy-2-methyl-2-butenyl 4-diphosphate + H2O + 2 Oxidized ferredoxin (R08689, EC 1.17.7.1). Catalysed by (E)-4-hydroxy-3-methylbut-2-enyl-diphosphate synthase: C6361_16165. Alternatively: 1-Hydroxy-2-methyl-2-butenyl 4-diphosphate + H2O + Oxidized flavodoxin <=> 2-C-Methyl-D-erythritol 2,4-cyclodiphosphate + Reduced flavodoxin (R10859, EC 1.17.7.3). Catalysed by (E)-4-hydroxy-3-methylbut-2-enyl-diphosphate synthase: C6361_16165.
(7) 1-Hydroxy-2-methyl-2-butenyl 4-diphosphate <=> Isopentenyl diphosphate. 1-Hydroxy-2-methyl-2-butenyl 4-diphosphate + 2 Reduced ferredoxin + 2 H+ <=> Isopentenyl diphosphate + 2 Oxidized ferredoxin + H2O (R05884, EC 1.17.7.4). Catalysed by 4-hydroxy-3-methylbut-2-en-1-yl diphosphate reductase: ispH (C6361_04770), C6361_35370.
(8) Isopentenyl diphosphate <=> Dimethylallyl diphosphate (R01123, EC 5.3.3.2). Catalysed by isopentenyl-diphosphate Delta-isomerase: C6361_32180.

## Lysine biosynthesis, DAP aminotransferase pathway, aspartate => lysine (module M00527, partly present)
(1) L-Aspartate <=> 4-Phospho-L-aspartate. Reaction R00480 (C6361_09835), as in step 1 of module M00018.
(2) 4-Phospho-L-aspartate <=> L-Aspartate 4-semialdehyde. Reaction R02291 (C6361_09840, C6361_30980), as in step 2 of module M00018.
(3) L-Aspartate 4-semialdehyde <=> (2S,4S)-4-Hydroxy-2,3,4,5-tetrahydrodipicolinate. L-Aspartate 4-semialdehyde + Pyruvate <=> (2S,4S)-4-Hydroxy-2,3,4,5-tetrahydrodipicolinate + H2O (R10147, EC 4.3.3.7). Catalysed by 4-hydroxy-tetrahydrodipicolinate synthase: dapA (C6361_15740), C6361_24815.
(4) (2S,4S)-4-Hydroxy-2,3,4,5-tetrahydrodipicolinate <=> 2,3,4,5-Tetrahydrodipicolinate. 2,3,4,5-Tetrahydrodipicolinate + NAD+ + H2O <=> (2S,4S)-4-Hydroxy-2,3,4,5-tetrahydrodipicolinate + NADH + H+ (R04198, EC 1.17.1.8). Catalysed by 4-hydroxy-tetrahydrodipicolinate reductase: C6361_15830. Alternatively: 2,3,4,5-Tetrahydrodipicolinate + NADP+ + H2O <=> (2S,4S)-4-Hydroxy-2,3,4,5-tetrahydrodipicolinate + NADPH + H+ (R04199, EC 1.17.1.8). Catalysed by 4-hydroxy-tetrahydrodipicolinate reductase: C6361_15830.
(5) 2,3,4,5-Tetrahydrodipicolinate <=> LL-2,6-Diaminoheptanedioate. Reaction R07613. No gene is listed for this step.
(6) LL-2,6-Diaminoheptanedioate <=> meso-2,6-Diaminoheptanedioate (R02735, EC 5.1.1.7). Catalysed by diaminopimelate epimerase: C6361_15425.
(7) meso-2,6-Diaminoheptanedioate <=> L-Lysine. meso-2,6-Diaminoheptanedioate <=> L-Lysine + CO2 (R00451, EC 4.1.1.20). Catalysed by diaminopimelate decarboxylase: C6361_01455, C6361_01865, C6361_14000, lysA (C6361_20500), lysA (C6361_24125).

## Siroheme biosynthesis, glutamyl-tRNA => siroheme (module M00846, partly present)
(1) L-Glutamyl-tRNA(Glu) <=> (S)-4-Amino-5-oxopentanoate. Reaction R04109. No gene is listed for this step.
(2) (S)-4-Amino-5-oxopentanoate <=> 5-Aminolevulinate. Reaction R02272 (hemL), as in step 3 of module M00121.
(3) 5-Aminolevulinate <=> Porphobilinogen. Reaction R00036 (C6361_11800), as in step 4 of module M00121.
(4) Porphobilinogen <=> Hydroxymethylbilane. Reaction R00084 (C6361_11790), as in step 5 of module M00121.
(5) Hydroxymethylbilane <=> Uroporphyrinogen III. Reaction R03165 (C6361_32790, C6361_11795), as in step 6 of module M00121.
(6) Uroporphyrinogen III <=> Precorrin 2. 2 S-Adenosyl-L-methionine + Uroporphyrinogen III <=> 2 S-Adenosyl-L-homocysteine + Precorrin 2 (R03194, EC 2.1.1.107). Catalysed by uroporphyrin-III C-methyltransferase / precorrin-2 dehydrogenase / sirohydrochlorin ferrochelatase: cobA (C6361_30725); uroporphyrinogen III methyltransferase / synthase: C6361_11795.
(7) Precorrin 2 <=> Sirohydrochlorin. Precorrin 2 + NAD+ <=> Sirohydrochlorin + NADH + H+ (R03947, EC 1.3.1.76). Catalysed by uroporphyrin-III C-methyltransferase / precorrin-2 dehydrogenase / sirohydrochlorin ferrochelatase: cobA.
(8) Sirohydrochlorin <=> Siroheme. Siroheme + 2 H+ <=> Fe2+ + Sirohydrochlorin (R02864, EC 4.99.1.4). Catalysed by uroporphyrin-III C-methyltransferase / precorrin-2 dehydrogenase / sirohydrochlorin ferrochelatase: cobA.

## Shikimate pathway, phosphoenolpyruvate + erythrose-4P => chorismate (module M00022, partly present)
(1) Phosphoenolpyruvate + D-Erythrose 4-phosphate <=> 2-Dehydro-3-deoxy-D-arabino-heptonate 7-phosphate. Phosphoenolpyruvate + D-Erythrose 4-phosphate + H2O <=> 2-Dehydro-3-deoxy-D-arabino-heptonate 7-phosphate + Orthophosphate (R01826, EC 2.5.1.54). Catalysed by 3-deoxy-7-phosphoheptulonate synthase: C6361_21410, C6361_34515, C6361_34620.
(2) 2-Dehydro-3-deoxy-D-arabino-heptonate 7-phosphate <=> 3-Dehydroquinate. 2-Dehydro-3-deoxy-D-arabino-heptonate 7-phosphate <=> 3-Dehydroquinate + Orthophosphate (R03083, EC 4.2.3.4). Catalysed by 3-dehydroquinate synthase: C6361_04225, C6361_23200.
(3) 3-Dehydroquinate <=> 3-Dehydroshikimate. 3-Dehydroquinate <=> 3-Dehydroshikimate + H2O (R03084, EC 4.2.1.10). Catalysed by 3-dehydroquinate dehydratase II: aroQ (C6361_23195).
(4) 3-Dehydroshikimate <=> Shikimate. Reaction R02413. No gene is listed for this step.
(5) Shikimate <=> Shikimate 3-phosphate. ATP + Shikimate <=> ADP + Shikimate 3-phosphate (R02412, EC 2.7.1.71). Catalysed by shikimate kinase: C6361_23215.
(6) Shikimate 3-phosphate <=> 5-O-(1-Carboxyvinyl)-3-phosphoshikimate. Phosphoenolpyruvate + Shikimate 3-phosphate <=> Orthophosphate + 5-O-(1-Carboxyvinyl)-3-phosphoshikimate (R03460, EC 2.5.1.19). Catalysed by 3-phosphoshikimate 1-carboxyvinyltransferase: aroA (C6361_14495).
(7) 5-O-(1-Carboxyvinyl)-3-phosphoshikimate <=> Chorismate. 5-O-(1-Carboxyvinyl)-3-phosphoshikimate <=> Chorismate + Orthophosphate (R01714, EC 4.2.3.5). Catalysed by chorismate synthase: C6361_23220.

## Tryptophan biosynthesis, chorismate => tryptophan (module M00023, partly present)
(1) Chorismate <=> Anthranilate. Chorismate + Ammonia <=> Anthranilate + Pyruvate + H2O (R00985, EC 4.1.3.27). Catalysed by anthranilate synthase component I: C6361_27920. Alternatively: Chorismate + L-Glutamine <=> Anthranilate + Pyruvate + L-Glutamate (R00986, EC 4.1.3.27). Catalysed by anthranilate synthase component I: C6361_27920.
(2) Anthranilate <=> N-(5-Phospho-D-ribosyl)anthranilate. N-(5-Phospho-D-ribosyl)anthranilate + Diphosphate <=> Anthranilate + 5-Phospho-alpha-D-ribose 1-diphosphate (R01073, EC 2.4.2.18). Catalysed by anthranilate phosphoribosyltransferase: trpD (C6361_34955).
(3) N-(5-Phospho-D-ribosyl)anthranilate <=> 1-(2-Carboxyphenylamino)-1-deoxy-D-ribulose 5-phosphate (R03509, EC 5.3.1.24). Catalysed by phosphoribosyl isomerase A: C6361_28115.
(4) 1-(2-Carboxyphenylamino)-1-deoxy-D-ribulose 5-phosphate <=> Indoleglycerol phosphate. 1-(2-Carboxyphenylamino)-1-deoxy-D-ribulose 5-phosphate <=> Indoleglycerol phosphate + CO2 + H2O (R03508, EC 4.1.1.48). Catalysed by indole-3-glycerol phosphate synthase: C6361_27905.
(5) Indoleglycerol phosphate <=> L-Tryptophan. L-Serine + Indoleglycerol phosphate <=> L-Tryptophan + D-Glyceraldehyde 3-phosphate + H2O (R02722, EC 4.2.1.20). Catalysed by tryptophan synthase alpha chain: C6361_27895; tryptophan synthase beta chain: trpB (C6361_27900); tryptophan synthase beta chain: C6361_07845.

## Ubiquinone biosynthesis, prokaryotes, chorismate (+ polyprenyl-PP) => ubiquinol (module M00117, partly present)
(1) Chorismate <=> 4-Hydroxybenzoate. 4-Hydroxybenzoate + Pyruvate <=> Chorismate (R01302, EC 4.1.3.40). Catalysed by chorismate lyase / 3-hydroxybenzoate synthase: C6361_34520.
(2) 4-Hydroxybenzoate + all-trans-Polyprenyl diphosphate <=> 4-Hydroxy-3-polyprenylbenzoate. all-trans-Polyprenyl diphosphate + 4-Hydroxybenzoate <=> 4-Hydroxy-3-polyprenylbenzoate + Diphosphate (R05000, EC 2.5.1.39). Catalysed by 4-hydroxybenzoate polyprenyltransferase: ubiA (C6361_18605).
(3) 4-Hydroxy-3-polyprenylbenzoate <=> 2-Polyprenylphenol. 2-Polyprenylphenol + CO2 <=> 4-Hydroxy-3-polyprenylbenzoate (R04985, EC 4.1.1.98). Catalysed by 4-hydroxy-3-polyprenylbenzoate decarboxylase: C6361_18600; flavin prenyltransferase: C6361_18635.
(4) 2-Polyprenylphenol <=> 2-Polyprenyl-6-hydroxyphenol. Reaction R08768. No gene is listed for this step.
(5) 2-Polyprenyl-6-hydroxyphenol <=> 2-Polyprenyl-6-methoxyphenol. 2-Polyprenyl-6-hydroxyphenol + S-Adenosyl-L-methionine <=> 2-Polyprenyl-6-methoxyphenol + S-Adenosyl-L-homocysteine (R08769, EC 2.1.1.222). Catalysed by 2-polyprenyl-6-hydroxyphenyl methylase / 3-demethylubiquinone-9 3-methyltransferase: C6361_10335.
(6) 2-Polyprenyl-6-methoxyphenol <=> 2-Methoxy-6-all-trans-polyprenyl-1,4-benzoquinol. Reaction R12658. No gene is listed for this step.
(7) 2-Methoxy-6-all-trans-polyprenyl-1,4-benzoquinol <=> 5-Methoxy-2-methyl-3-(all-trans-polyprenyl)benzene-1,4-diol. S-Adenosyl-L-methionine + 2-Methoxy-6-all-trans-polyprenyl-1,4-benzoquinol <=> S-Adenosyl-L-homocysteine + 5-Methoxy-2-methyl-3-(all-trans-polyprenyl)benzene-1,4-diol (R09737, EC 2.1.1.201). Catalysed by demethylmenaquinone methyltransferase / 2-methoxy-6-polyprenyl-1,4-benzoquinol methylase: C6361_18865.
